One subsystem of Path2Models BMID000000141007, a genome-scale metabolic model of Bradyrhizobium sp. (strain ORS278): 9 reactions and 14 genes.
The model assigns no subsystems; reactions are grouped by the KEGG pathway of their KEGG reaction, so a group may be only a fragment of its pathway. Arrows are two-way because the pipeline did not curate directions.

1. D-Ribulose-5-phosphate 3-epimerase, EC 5.1.3.1
   D-xylulose 5-phosphate(2-) <-> D-ribulose 5-phosphate(2-)  (intracellular)
   Genes: BRADO2842

2. ATP:D-xylulose 5-phosphotransferase, EC 2.7.1.17
   H(+) + D-xylulose 5-phosphate(2-) + ADP <-> ATP + D-Xylulose  (intracellular)
   Genes: BRADO1395 or BRADO2359

3. D-xylose aldose-ketose-isomerase, EC 5.3.1.5
   D-xylose <-> D-Xylulose  (intracellular)
   Genes: BRADO2360

4. UTP:alpha-D-glucose-1-phosphate uridylyltransferase, EC 2.7.7.9
   H(+) + diphosphate(3-) + UDP-D-glucose(2-) <-> H(+) + UTP (3-) + alpha-D-glucose 1-phosphate(2-)  (intracellular)
   Genes: BRADO1089

5. 2,5-dioxopentanoate:NADP+ 5-oxidoreductase, EC 1.2.1.-, 1.2.1.26, 1.2.1.3
   H2O + NADP(+) + 2,5-dioxopentanoate <-> 2 H(+) + 2-oxoglutarate + NADPH  (intracellular)
   Genes: BRADO1387 or BRADO1563 or BRADO2102 or BRADO2486 or BRADO5849

6. Ribitol:NAD+ 2-oxidoreductase, EC 1.1.1.56
   H(+) + NADH(2-) + D-Ribulose <-> D-ribitol + NAD(+)  (intracellular)
   Genes: BRADO6647

7. UDP-glucose:NAD+ 6-oxidoreductase, EC 1.1.1.22
   H2O + UDP-D-glucose(2-) + 2 NAD(+) <-> 3 H(+) + 2 NADH(2-) + UDP-alpha-D-glucuronate(3-)  (intracellular)
   Genes: BRADO0754

8. 2-Dehydro-3-deoxy-D-gluconate:NAD+ 5-oxidoreductase, EC 1.1.1.125, 1.1.1.127
   H(+) + NADH(2-) + 3-deoxy-D-glycero-hexo-2,5-diulosonate <-> 2-dehydro-3-deoxy-D-gluconate + NAD(+)  (intracellular)
   Genes: BRADO3552

9. D-mannonate hydro-lyase, EC 4.2.1.8
   H2O + 2-dehydro-3-deoxy-D-gluconate <-> D-mannonate  (intracellular)
   Genes: BRADO1803

Genes: BRADO2842, BRADO6647, BRADO1395, BRADO2359, BRADO2360, BRADO1089, BRADO0754, BRADO1803, BRADO3552, BRADO1387, BRADO1563, BRADO2102, BRADO2486, BRADO5849

Subsystem: Pentose and glucuronate interconversions